# Pentose phosphate pathway - Chlamydia trachomatis RC-L2(s)/46
KEGG pathway ctry00030
Organism: Chlamydia trachomatis RC-L2(s)/46 (Prokaryotes > Bacteria > Chlamydiota > Chlamydia)
Genes are placed on KEGG's reference pathway by orthology. The organism may not use every step.
Class: Metabolism > Carbohydrate metabolism

The pentose phosphate pathway is a process of glucose turnover that produces NADPH as reducing equivalents and pentoses as essential parts of nucleotides. There are two different phases in the pathway. One is irreversible oxidative phase in which glucose-6P is converted to ribulose-5P by oxidative decarboxylation, and NADPH is generated. The other is reversible non-oxidative phase in which phosphorylated sugars are interconverted to generate xylulose-5P, ribulose-5P, and ribose-5P. Phosphoribosyl pyrophosphate (PRPP) formed from ribose-5P is an activated compound used in the biosynthesis of histidine and purine/pyrimidine nucleotides. This pathway map also shows the Entner-Doudoroff pathway where 6-P-gluconate is dehydrated and then cleaved into pyruvate and glyceraldehyde-3P.

Pentose phosphate pathway (Pentose phosphate cycle) (module M00004, complete in this genome)
(1) beta-D-Glucose 6-phosphate => D-Glucono-1,5-lactone 6-phosphate. beta-D-Glucose 6-phosphate + NADP+ <=> D-Glucono-1,5-lactone 6-phosphate + NADPH + H+ (R02736, EC 1.1.1.363, 1.1.1.49). Catalysed by glucose-6-phosphate 1-dehydrogenase: CTRC46_00960. Alternatively: beta-D-Glucose 6-phosphate + NAD+ <=> D-Glucono-1,5-lactone 6-phosphate + NADH + H+ (R10907, EC 1.1.1.363). Catalysed by glucose-6-phosphate 1-dehydrogenase: CTRC46_00960.
(2) D-Glucono-1,5-lactone 6-phosphate => 6-Phospho-D-gluconate. D-Glucono-1,5-lactone 6-phosphate + H2O <=> 6-Phospho-D-gluconate (R02035, EC 3.1.1.31). Catalysed by 6-phosphogluconolactonase: CTRC46_00965.
(3) 6-Phospho-D-gluconate => D-Ribulose 5-phosphate. 6-Phospho-D-gluconate + NADP+ <=> D-Ribulose 5-phosphate + CO2 + NADPH + H+ (R01528, EC 1.1.1.44). Catalysed by 6-phosphogluconate dehydrogenase: CTRC46_00335. Alternatively: 6-Phospho-D-gluconate + NAD+ <=> D-Ribulose 5-phosphate + CO2 + NADH + H+ (R10221, EC 1.1.1.343). Catalysed by 6-phosphogluconate dehydrogenase: CTRC46_00335.
(4) D-Ribulose 5-phosphate <=> D-Xylulose 5-phosphate (R01529, EC 5.1.3.1). Catalysed by ribulose-phosphate 3-epimerase: CTRC46_00635.
(5) From the product of step 3: D-Ribulose 5-phosphate <=> D-Ribose 5-phosphate. D-Ribose 5-phosphate <=> D-Ribulose 5-phosphate (R01056, EC 5.3.1.6). Catalysed by ribose 5-phosphate isomerase A: CTRC46_01100.
(6) D-Ribose 5-phosphate + D-Xylulose 5-phosphate <=> Sedoheptulose 7-phosphate + D-Glyceraldehyde 3-phosphate. Sedoheptulose 7-phosphate + D-Glyceraldehyde 3-phosphate <=> D-Ribose 5-phosphate + D-Xylulose 5-phosphate (R01641, EC 2.2.1.1). Catalysed by transketolase: CTRC46_03985.
(7) Sedoheptulose 7-phosphate + D-Glyceraldehyde 3-phosphate <=> D-Erythrose 4-phosphate + D-Fructose 6-phosphate (R08575, EC 2.2.1.2). Catalysed by transaldolase: CTRC46_01605.
(8) D-Erythrose 4-phosphate + D-Xylulose 5-phosphate <=> D-Fructose 6-phosphate + D-Glyceraldehyde 3-phosphate. D-Fructose 6-phosphate + D-Glyceraldehyde 3-phosphate <=> D-Erythrose 4-phosphate + D-Xylulose 5-phosphate (R01067, EC 2.2.1.1). Catalysed by transketolase: CTRC46_03985.
(9) D-Fructose 6-phosphate <=> alpha-D-Glucose 6-phosphate. alpha-D-Glucose 6-phosphate <=> D-Fructose 6-phosphate (R13199, EC 5.3.1.9). Catalysed by glucose-6-phosphate isomerase: pgi (CTRC46_01975).
(10) alpha-D-Glucose 6-phosphate <=> beta-D-Glucose 6-phosphate (R02739, EC 5.3.1.9). Catalysed by glucose-6-phosphate isomerase: pgi.

Further reactions
D-Fructose 6-phosphate => D-Fructose 1,6-bisphosphate. ATP + D-Fructose 6-phosphate <=> ADP + D-Fructose 1,6-bisphosphate (R00756, EC 2.7.1.11). Catalysed by 6-phosphofructokinase 1: CTRC46_01060.
D-Fructose 1,6-bisphosphate <=> D-Glyceraldehyde 3-phosphate. D-Fructose 1,6-bisphosphate <=> Glycerone phosphate + D-Glyceraldehyde 3-phosphate (R01068, EC 4.1.2.13). Catalysed by fructose-bisphosphate aldolase, class I: CTRC46_01110.
D-Fructose 6-phosphate <=> D-Fructose 1,6-bisphosphate. Diphosphate + D-Fructose 6-phosphate <=> Orthophosphate + D-Fructose 1,6-bisphosphate (R00764, EC 2.7.1.90). Catalysed by diphosphate-dependent phosphofructokinase: CTRC46_01070.
alpha-D-Glucose 6-phosphate <=> beta-D-Fructose 6-phosphate (R02740, EC 5.3.1.9). Catalysed by glucose-6-phosphate isomerase: pgi.

Modules complete in this genome
Pentose phosphate pathway (Pentose phosphate cycle) (M00004)
Pentose phosphate pathway, oxidative phase, glucose-6P => ribulose-5P (M00006)
Pentose phosphate pathway, non-oxidative phase, fructose-6P => ribose-5P (M00007)
